Cardiolipin Biosynthesis CL(18:1(9Z)/22:6(4Z,7Z,10Z,13Z,16Z,19Z)/20:5(5Z,8Z,11Z,14Z,17Z)/16:0) (SMP0655463)

Organism: Rattus norvegicus
Category: Metabolite Pathway / Metabolic

Summary
Cardiolipin (CL) is an important component of the inner mitochondrial membrane where it constitutes about 20% of the total lipid composition. It is essential for the optimal function of numerous enzymes that are involved in mitochondrial energy metabolism (Wikipedia). Cardiolipin biosynthesis occurs mainly in the mitochondria, but there also exists an alternative synthesis route for CDP-diacylglycerol that takes place in the endoplasmic reticulum. This second route may supplement this pathway. All membrane-localized enzymes are coloured dark green in the image. First, dihydroxyacetone phosphate (or glycerone phosphate) from glycolysis is used by the cytosolic enzyme glycerol-3-phosphate dehydrogenase [NAD(+)] to synthesize sn-glycerol 3-phosphate. Second, the mitochondrial outer membrane enzyme glycerol-3-phosphate acyltransferase esterifies an acyl-group to the sn-1 position of sn-glycerol 3-phosphate to form 1-acyl-sn-glycerol 3-phosphate (lysophosphatidic acid or LPA). Third, the enzyme 1-acyl-sn-glycerol-3-phosphate acyltransferase converts LPA into phosphatidic acid (PA or 1,2-diacyl-sn-glycerol 3-phosphate) by esterifying an acyl-group to the sn-2 position of the glycerol backbone. PA is then transferred to the inner mitochondrial membrane to continue cardiolipin synthesis. Fourth, magnesium-dependent phosphatidate cytidylyltransferase catalyzes the conversion of PA into CDP-diacylglycerol. Fifth, CDP-diacylglycerol--glycerol-3-phosphate 3-phosphatidyltransferase synthesizes phosphatidylglycerophosphate (PGP). Sixth, phosphatidylglycerophosphatase and protein-tyrosine phosphatase dephosphorylates PGP to form phosphatidylglycerol (PG). Last, cardiolipin synthase catalyzes the synthesis of cardiolipin by transferring a phosphatidyl group from a second CDP-diacylglycerol to PG. It requires a divalent metal cation cofactor.

References
PMID 15057822, PMID 22673903, PMID 15489334, PMID 15632090